One subsystem of model (segrelab/GEM-atcc27126), a genome-scale metabolic model of an organism or community that the file does not name: 15 reactions and 17 genes.
The model file names no subsystems; reactions are grouped by the subsystem or pathway that their identifiers have in BiGG, VMH, KEGG or MetaCyc, so a group may be only a fragment of its pathway.

- H2O + MurNAc 6-phosphate <=> H+ + D-Lactate + N-Acetyl-D-glucosamine 6-phosphate in the cytosol. N-acetylmuramate 6-phosphate hydro-lyase (N-acetyl-D-glucosamine 6-phosphate forming) (EC 4.2.1.126), encoded by MASE_RS02170.
- H2O + N-Acetyl-D-glucosamine 6-phosphate <=> Acetate + D-Glucosamine phosphate in the cytosol. N-Acetyl-D-glucosamine-6-phosphate amidohydrolase (EC 3.5.1.25), encoded by MASE_RS19455 and MASE_RS13810.
- H2O + D-Glucosamine phosphate => NH3 + D-fructose-6-phosphate in the cytosol. D-glucosamine-6-phosphate aminohydrolase (ketol isomerizing) (EC 3.5.99.6), encoded by MASE_RS13815.
- D-Glucosamine1-phosphate <=> D-Glucosamine phosphate in the cytosol. D-Glucosamine 1-phosphate 1,6-phosphomutase (EC 5.4.2.10), encoded by MASE_RS08700.
- N-Acetyl-D-glucosamine 6-phosphate => N-Acetyl-D-glucosamine1-phosphate in the cytosol. N-Acetyl-D-glucosamine 1-phosphate 1,6-phosphomutase (EC 5.4.2.3), encoded by MASE_RS09070.
- UTP + N-Acetyl-D-glucosamine1-phosphate => PPi + UDP-N-acetylglucosamine in the cytosol. UTP:N-acetyl-alpha-D-glucosamine-1-phosphate uridylyltransferase (EC 2.7.7.23), encoded by MASE_RS18540.
- H2O + UDP-N-acetylglucosamine => UDP + N-Acetyl-D-mannosamine in the cytosol. UDP-N-acetyl-D-glucosamine 2-epimerase (EC 3.2.1.183, 5.1.3.14), encoded by MASE_RS00165 and MASE_RS13110.
- H2O + Phosphoenolpyruvate + N-Acetyl-D-mannosamine => Phosphate + Neu5Ac in the cytosol. phosphoenolpyruvate:N-acetyl-D-mannosamine C-(1-carboxyvinyl)transferase (phosphate-hydrolysing, 2-carboxy-2-oxoethyl-forming) (EC 4.1.3.19, 2.5.1.56), encoded by MASE_RS04755.
- CTP + Neu5Ac => CMP-N-acetylneuraminate + PPi + H+ in the cytosol. CTP:N-acetylneuraminate cytidylyltransferase (EC 2.7.7.43), encoded by MASE_RS04765.
- UDP-N-acetylglucosamine <=> UDP-N-acetyl-D-mannosamine in the cytosol. UDP-N-acetyl-D-glucosamine 2-epimerase (EC 5.1.3.14), encoded by MASE_RS00165 and MASE_RS13110.
- UDP-N-acetylglucosamine + Phosphoenolpyruvate => Phosphate + UDP-N-acetylglucosamine enolpyruvate in the cytosol. Phosphoenolpyruvate:UDP-N-acetyl-D-glucosamine 1-carboxyvinyl-transferase (EC 2.5.1.7), encoded by MASE_RS03400.
- NADP + UDP-MurNAc <=> NADPH + H+ + UDP-N-acetylglucosamine enolpyruvate in the cytosol. UDP-N-acetylmuramate:NADP+ oxidoreductase (EC 1.3.1.98, 1.1.1.158), encoded by MASE_RS16460 or MASE_RS16460.
- H2O + Chitobiose => 2 N-Acetyl-D-glucosamine in the cytosol. chitobiose N-acetylglucosaminohydrolase (EC 3.2.1.52), encoded by MASE_RS02155 or (MASE_RS13825 and MASE_RS02155 and MASE_RS07485).
- Acetyl-CoA + D-Glucosamine1-phosphate => CoA + H+ + N-Acetyl-D-glucosamine1-phosphate in the cytosol. Acetyl-CoA:D-glucosamine-1-phosphate N-acetyltransferase (EC 2.3.1.157), encoded by MASE_RS18540.
- 2 ATP => ADP + H+ + D-Glucosamine phosphate in the cytosol. ATP:D-glucosamine 6-phosphotransferase (EC 2.7.1.8, 2.7.1.1), encoded by MASE_RS19450.

Genes: MASE_RS00165, MASE_RS13110, MASE_RS19455, MASE_RS13810, MASE_RS02170, MASE_RS04755, MASE_RS13815, MASE_RS16460, MASE_RS03400, MASE_RS02155, MASE_RS13825, MASE_RS07485, MASE_RS18540, MASE_RS08700, MASE_RS19450, MASE_RS09070, MASE_RS04765

Subsystem: Amino sugar and nucleotide sugar metabolism